Cardiolipin Biosynthesis CL(i-16:0/a-17:0/21:0/21:0) (PW375022)

Organism: Homo sapiens
Category: Metabolic

Description
Cardiolipin (CL) is an important component of the inner mitochondrial membrane where it constitutes about 20% of the total lipid composition. It is essential for the optimal function of numerous enzymes that are involved in mitochondrial energy metabolism (Wikipedia). Cardiolipin biosynthesis occurs mainly in the mitochondria, but there also exists an alternative synthesis route for CDP-diacylglycerol that takes place in the endoplasmic reticulum. This second route may supplement this pathway. All membrane-localized enzymes are coloured dark green in the image. First, dihydroxyacetone phosphate (or glycerone phosphate) from glycolysis is used by the cytosolic enzyme glycerol-3-phosphate dehydrogenase [NAD(+)] to synthesize sn-glycerol 3-phosphate. Second, the mitochondrial outer membrane enzyme glycerol-3-phosphate acyltransferase esterifies an acyl-group to the sn-1 position of sn-glycerol 3-phosphate to form 1-acyl-sn-glycerol 3-phosphate (lysophosphatidic acid or LPA). Third, the enzyme 1-acyl-sn-glycerol-3-phosphate acyltransferase converts LPA into phosphatidic acid (PA or 1,2-diacyl-sn-glycerol 3-phosphate) by esterifying an acyl-group to the sn-2 position of the glycerol backbone. PA is then transferred to the inner mitochondrial membrane to continue cardiolipin synthesis. Fourth, magnesium-dependent phosphatidate cytidylyltransferase catalyzes the conversion of PA into CDP-diacylglycerol. Fifth, CDP-diacylglycerol--glycerol-3-phosphate 3-phosphatidyltransferase synthesizes phosphatidylglycerophosphate (PGP). Sixth, phosphatidylglycerophosphatase and protein-tyrosine phosphatase dephosphorylates PGP to form phosphatidylglycerol (PG). Last, cardiolipin synthase catalyzes the synthesis of cardiolipin by transferring a phosphatidyl group from a second CDP-diacylglycerol to PG. It requires a divalent metal cation cofactor.

Reactions among these elements
1. Dihydroxyacetone phosphate + NADH => Glycerol 3-phosphate + NAD; catalysed by Glycerol-3-phosphate dehydrogenase [NAD(+)], cytoplasmic (GPD1)

Proteins
Glycerol-3-phosphate dehydrogenase [NAD(+)], cytoplasmic (GPD1, P21695); 1-Acyl-sn-glycerol-3-phosphate acyltransferase epsilon (AGPAT5, Q9NUQ2); Phosphatidate cytidylyltransferase 2 (CDS2, O95674); CDP-diacylglycerol--glycerol-3-phosphate 3-phosphatidyltransferase, mitochondrial (PGS1, Q32NB8); Phosphatidylglycerophosphatase and protein-tyrosine phosphatase 1 (PTPMT1, Q8WUK0); Cardiolipin synthase (CRLS1, Q9UJA2); Glycerol-3-phosphate acyltransferase

Genes in the diagram
GPAM

Metabolites
Anteisoheptadecanoyl-CoA; CDP-DG(i-16:0/a-17:0); Coenzyme A; Cytidine monophosphate; Cytidine triphosphate; Dihydroxyacetone phosphate; Glycerol 3-phosphate; Hydrogen Ion; Isohexadecanoyl-CoA; NAD; NADH; PG(16:0/16:0); Phosphate; Pyrophosphate; Water

References
PMID 16678169, PMID 21173190, PMID 22409430, PMID 18238778, PMID 16460752